sitosterol degradation to androstenedione in an organism or community that the file does not name
Subsystem of AC (cumbof/muODE), a genome-scale metabolic model of an organism or community that the file does not name. It holds 22 reactions and 1 gene.

1. Succinyl-CoA:acetyl-CoA C-acyltransferase (rxn00598_c0), EC 2.3.1.16, 2.3.1.9
   CoA + 3-Oxoadipyl-CoA → Acetyl-CoA + Succinyl-CoA  (cytosol)
   Genes: CP102254_1_2108

2. acetyl-CoA:propanoyl-CoA 2-C-acetyltransferase (rxn00676_c0), EC 2.3.1.16, 2.3.1.9
   Acetyl-CoA + Propionyl-CoA ⇌ CoA + 2-Methylacetoacetyl-CoA  (cytosol)
   Genes: CP102254_1_2108

3. butanoyl-CoA:acetyl-CoA C-butanoyltransferase (rxn00874_c0), EC 2.3.1.16, 2.3.1.9
   Acetyl-CoA + Butyryl-CoA ⇌ CoA + 3-Oxohexanoyl-CoA  (cytosol)
   Genes: CP102254_1_2108

4. Octanoyl-CoA:acetyl-CoA C-acyltransferase (rxn02680_c0), EC 2.3.1.16, 2.3.1.9
   Acetyl-CoA + Octanoyl-CoA ⇌ CoA + 3-Oxodecanoyl-CoA  (cytosol)
   Genes: CP102254_1_2108

5. myristoyl-CoA:acetylCoA C-myristoyltransferase (rxn02804_c0), EC 2.3.1.16, 2.3.1.9
   Acetyl-CoA + Myristoyl-CoA ⇌ CoA + 3-Oxopalmitoyl-CoA  (cytosol)
   Genes: CP102254_1_2108

6. Decanoyl-CoA:acetyl-CoA C-acyltransferase (rxn03243_c0), EC 2.3.1.16, 2.3.1.9
   Acetyl-CoA + Decanoyl-CoA ⇌ CoA + 3-Oxododecanoyl-CoA  (cytosol)
   Genes: CP102254_1_2108

7. Hexanoyl-CoA:acetyl-CoA C-acyltransferase (rxn03248_c0), EC 2.3.1.16, 2.3.1.9
   Acetyl-CoA + Hexanoyl-CoA ⇌ CoA + 3-Oxooctanoyl-CoA  (cytosol)
   Genes: CP102254_1_2108

8. rxn03796 (rxn03796_c0), EC 2.3.1.16, 2.3.1.9
   CoA + Benzoyl acetyl-CoA ⇌ H+ + Acetyl-CoA + Benzoyl-CoA  (cytosol)
   Genes: CP102254_1_2108

9. Acyl-CoA:acetyl-CoA C-acyltransferase (rxn05831_c0), EC 2.3.1.16, 2.3.1.9
   Acetyl-CoA + Acyl-CoA ⇌ CoA + 3-Oxoacyl-CoA  (cytosol)
   Genes: CP102254_1_2108

10. Lauroyl-CoA:acetyl-CoA C-acyltransferase (rxn06510_c0), EC 2.3.1.16, 2.3.1.9
   Acetyl-CoA + Lauroyl-CoA ⇌ CoA + 3-Oxotetradecanoyl-CoA  (cytosol)
   Genes: CP102254_1_2108

11. rxn07681 (rxn07681_c0), EC 2.3.1.16, 2.3.1.9
   Acetyl-CoA + OPC6-CoA ⇌ CoA + 3-Oxo-OPC8-CoA  (cytosol)
   Genes: CP102254_1_2108

12. rxn07685 (rxn07685_c0), EC 2.3.1.16, 2.3.1.9
   Acetyl-CoA + OPC4-CoA ⇌ CoA + 3-Oxo-OPC6-CoA  (cytosol)
   Genes: CP102254_1_2108

13. rxn07689 (rxn07689_c0), EC 2.3.1.16, 2.3.1.9
   Acetyl-CoA + (+)-7-Isojasmonic acid CoA ⇌ CoA + 3-Oxo-OPC4-CoA  (cytosol)
   Genes: CP102254_1_2108

14. rxn07727 (rxn07727_c0), EC 2.3.1.16, 2.3.1.9
   Acetyl-CoA + (4Z,7Z,10Z,13Z,16Z,19Z)-Docosahexaenoyl-CoA ⇌ CoA + (6Z,9Z,12Z,15Z,18Z,21Z)-3-Oxotetracosahexa-6,9,12,15,18,21-enoyl-CoA  (cytosol)
   Genes: CP102254_1_2108

15. rxn07743 (rxn07743_c0), EC 2.3.1.16, 2.3.1.9
   Acetyl-CoA + (4Z,7Z,10Z,13Z,16Z)-Docosapentaenoyl-CoA ⇌ CoA + (6Z,9Z,12Z,15Z,18Z)-3-Oxotetracosapenta-6,9,12,15,18-enoyl-CoA  (cytosol)
   Genes: CP102254_1_2108

16. 7-methyl-3-oxo-6-octenoyl-CoA:acetyl-CoA C-acyltransferase (rxn07880_c0), EC 2.3.1.16, 2.3.1.9
   CoA + 7-Methyl-3-oxo-6-octenoyl-CoA ⇌ Acetyl-CoA + 5-Methylhex-4-enoyl-CoA  (cytosol)
   Genes: CP102254_1_2108

17. 3-methylcrotonyl-CoA:acetyl-CoA C-acyltransferase (rxn07884_c0), EC 2.3.1.16, 2.3.1.9
   CoA + 5-Methyl-3-oxo-4-hexenoyl-CoA ⇌ H+ + Acetyl-CoA + Dimethylacryloyl-CoA  (cytosol)
   Genes: CP102254_1_2108

18. 3-ketoacyl-CoA thiolase (rxn08767_c0), EC 2.3.1.16, 2.3.1.9
   CoA + 3-Oxostearoyl-CoA → H+ + Acetyl-CoA + Palmitoyl-CoA  (cytosol)
   Genes: CP102254_1_2108

19. 3alpha,7alpha,12alpha-trihydroxy-5beta-cholanoyl-CoA:propanoyl-CoA C-acyltransferase (rxn02639_c0), EC 2.3.1.176
   Propionyl-CoA + Choloyl-CoA ⇌ CoA + 3alpha,7alpha,12alpha-Trihydroxy-5beta-24-oxocholestanoyl-CoA  (cytosol)
   Genes: CP102254_1_2108

20. acetyl-CoA C-acyltransferase, putative / 3-ketoacyl-CoA thiolase, putative (rxn03288_c0), EC 2.3.1.16, 2.3.1.9
   CoA + 3alpha,7alpha-Dihydroxy-5beta-24-oxocholestanoyl-CoA → Propionyl-CoA + Chenodeoxyglycocholoyl-CoA  (cytosol)
   Genes: CP102254_1_2108

21. 4,8,12-Trimethyltridecanoyl-CoA:propanoyl-CoA C2-4,8,12-trimethyltridecanoyltransferase (rxn03636_c0), EC 2.3.1.176
   Propionyl-CoA + 4,8,12-Trimethyltridecanoyl-CoA ⇌ CoA + 3-Oxopristanoyl-CoA  (cytosol)
   Genes: CP102254_1_2108

22. Propanoyl-CoA:acetyl-CoA C-acyltransferase (rxn14138_c0), EC 2.3.1.176
   Propionyl-CoA + Chenodeoxycholoyl-CoA ⇌ CoA + 3alpha,7alpha-Dihydroxy-5beta-24-oxocholestanoyl-CoA  (cytosol)
   Genes: CP102254_1_2108